One subsystem of AGORA2 Campylobacter jejuni subsp jejuni H22082, a genome-scale metabolic model of Campylobacter jejuni subsp jejuni H22082, version 2.01: 10 reactions and 13 genes.

1. 4-amino-5-hydroxymethyl-2-methylpyrimidine synthetase
   5-amino-1-(5-phospho-D-ribosyl)imidazole + Water → 4-Amino-5-hydroxymethyl-2-methylpyrimidine + glycolaldehyde + 0.5 O2 + hydrogenphosphate  (cytosol)
   Genes: CJJH22082_RS0104370
   MetaNetX MNXR80464

2. hydroxymethylpyrimidine kinase (ATP), EC 2.7.1.49
   4-Amino-5-hydroxymethyl-2-methylpyrimidine + ATP → 4-Amino-2-methyl-5-phosphomethylpyrimidine + ADP + proton  (cytosol)
   Genes: CJJH22082_RS0106265
   MetaNetX MNXR2985

3. phosphomethylpyrimidine kinase, EC 2.7.4.7
   4-Amino-2-methyl-5-phosphomethylpyrimidine + ATP → 2-Methyl-4-amino-5-hydroxymethylpyrimidine diphosphate + ADP  (cytosol)
   Genes: 885274.3.1221_18.peg
   MetaNetX MNXR69768

4. thiamine-phosphate diphosphorylase, EC 2.5.1.3
   2-Methyl-4-amino-5-hydroxymethylpyrimidine diphosphate + 4-Methyl-5-(2-phosphoethyl)-thiazole + proton → Diphosphate + Thiamin monophosphate  (cytosol)
   Genes: CJJH22082_RS0106260
   MetaNetX MNXR55960

5. thiamine-phosphate kinase, EC 2.7.4.16
   ATP + Thiamin monophosphate → ADP + Thiamine diphosphate  (cytosol)
   Genes: CJJH22082_RS0102835 or WP_002867254.1

6. Thiamine-phosphate diphosphorylase
   2-Methyl-4-amino-5-hydroxymethylpyrimidine diphosphate + 4-Methyl-5-[2-(phosphonooxy)ethyl]-1,3-thiazole-2-carboxylate + 2 proton ⇌ Carbon dioxide + Diphosphate + Thiamin monophosphate  (cytosol)
   Genes: 885274.3.1220_5.peg

7. 4-amino-2-methyl-5-phosphomethylpyrimidine synthetase
   5-amino-1-(5-phospho-D-ribosyl)imidazole + Water + Nicotinamide adenine dinucleotide → 4-Amino-2-methyl-5-phosphomethylpyrimidine + 2 Formate + 3 proton + Nicotinamide adenine dinucleotide - reduced  (cytosol)
   MetaNetX MNXR68362

8. 4-amino-2-methyl-5-phosphomethylpyrimidine synthetase
   5-amino-1-(5-phospho-D-ribosyl)imidazole + S-Adenosyl-L-methionine → 4-Amino-2-methyl-5-phosphomethylpyrimidine + carbon monoxide + 5-Deoxyadenosine + Formate + 2 proton + L-methionine  (cytosol)
   Genes: 885274.3.853_16.peg

9. Thiazole synthase
   1-deoxy-D-xylulose 5-phosphate + Iminoglycine + Thiocarboxy-[ThiS protein] ⇌ 2-[(2R,5Z)-2-Carboxy-4-methylthiazol-5(2H)-ylidene]ethyl phosphate + 2 Water + proton + [ThiS protein]  (cytosol)
   Genes: 885274.3.1183.peg

10. thiazole phosphate synthesis
   ATP + L-cysteine + 1-deoxy-D-xylulose 5-phosphate + L-tyrosine → 4-Hydroxy-benzyl alcohol + 4-Methyl-5-(2-phosphoethyl)-thiazole + L-alanine + AMP + Carbon dioxide + Water + proton + Diphosphate  (cytosol)
   Genes: CJJH22082_RS0106080 and unknown gene and CJJH22082_RS0106650 and CJJH22082_RS0106085 and unknown gene and CJJH22082_RS0106075
   MetaNetX MNXR69971

Subsystem: Thiamine metabolism